# Metabolic pathways - Paenibacillus woosongensis (part 3 of 7)
KEGG pathway pwn01100
Organism: Paenibacillus woosongensis (Prokaryotes > Bacteria > Bacilli > Paenibacillus)
The steps and any description are KEGG's general ones. This genome's genes are matched to them by orthology.

Assimilatory sulfate reduction, sulfate => H2S (module M00176, complete in this genome):
1) Sulfate <=> Adenylyl sulfate. ATP + Sulfate <=> Diphosphate + Adenylyl sulfate (R00529, EC 2.7.7.4). Catalysed by sulfate adenylyltransferase: sat (QNH46_21375).
2) Adenylyl sulfate <=> 3'-Phosphoadenylyl sulfate. ATP + Adenylyl sulfate <=> ADP + 3'-Phosphoadenylyl sulfate (R00509, EC 2.7.1.25). Catalysed by adenylylsulfate kinase: cysC (QNH46_05905).
3) 3'-Phosphoadenylyl sulfate <=> Sulfite. Thioredoxin + 3'-Phosphoadenylyl sulfate <=> Thioredoxin disulfide + Sulfite + Adenosine 3',5'-bisphosphate (R02021, EC 1.8.4.8). Catalysed by phosphoadenosine phosphosulfate reductase: QNH46_21380.
4) Sulfite <=> Hydrogen sulfide. Hydrogen sulfide + 3 NADP+ + 3 H2O <=> Sulfite + 3 NADPH + 3 H+ (R00858, EC 1.8.1.2). Catalysed by sulfite reductase (NADPH) flavoprotein alpha-component: QNH46_12885; sulfite reductase (NADPH) hemoprotein beta-component: cysI (QNH46_12880).

Galactose degradation, Leloir pathway, galactose => alpha-D-glucose-1P (module M00632, complete in this genome):
1) D-Galactose <=> alpha-D-Galactose (R10619, EC 5.1.3.3). Catalysed by aldose 1-epimerase: QNH46_10475, QNH46_19955.
2) alpha-D-Galactose <=> alpha-D-Galactose 1-phosphate. ATP + alpha-D-Galactose <=> ADP + alpha-D-Galactose 1-phosphate (R01092, EC 2.7.1.6). Catalysed by galactokinase: QNH46_17735, QNH46_17940.
3) alpha-D-Galactose 1-phosphate + UDP-glucose <=> UDP-alpha-D-galactose + D-Glucose 1-phosphate. UDP-glucose + alpha-D-Galactose 1-phosphate <=> D-Glucose 1-phosphate + UDP-alpha-D-galactose (R00955, EC 2.7.7.12). Catalysed by UDPglucose--hexose-1-phosphate uridylyltransferase: QNH46_17930.
4) UDP-alpha-D-galactose <=> UDP-glucose. UDP-glucose <=> UDP-alpha-D-galactose (R00291, EC 5.1.3.2). Catalysed by UDP-glucose 4-epimerase: galE (QNH46_17935).

Leucine biosynthesis, 2-oxoisovalerate => 2-oxoisocaproate (module M00432, complete in this genome):
1) 3-Methyl-2-oxobutanoic acid + Acetyl-CoA <=> alpha-Isopropylmalate. alpha-Isopropylmalate + CoA <=> Acetyl-CoA + 3-Methyl-2-oxobutanoic acid + H2O (R01213, EC 2.3.3.13). Catalysed by 2-isopropylmalate synthase: QNH46_09015, cimA (QNH46_09640).
2) alpha-Isopropylmalate => (2R,3S)-3-Isopropylmalate. alpha-Isopropylmalate <=> 2-Isopropylmaleate + H2O (R03968, EC 4.2.1.33). Catalysed by 3-isopropylmalate/(R)-2-methylmalate dehydratase large subunit: leuC (QNH46_14165); 3-isopropylmalate/(R)-2-methylmalate dehydratase small subunit: leuD (QNH46_14160). Then: (2R,3S)-3-Isopropylmalate <=> 2-Isopropylmaleate + H2O (R04001, EC 4.2.1.33). Catalysed by 3-isopropylmalate/(R)-2-methylmalate dehydratase large subunit: leuC; 3-isopropylmalate/(R)-2-methylmalate dehydratase small subunit: leuD.
3) (2R,3S)-3-Isopropylmalate <=> 4-Methyl-2-oxopentanoate. (2R,3S)-3-Isopropylmalate + NAD+ <=> (2S)-2-Isopropyl-3-oxosuccinate + NADH + H+ (R04426, EC 1.1.1.85). Catalysed by 3-isopropylmalate dehydrogenase: leuB (QNH46_07650). Then: 4-Methyl-2-oxopentanoate + CO2 <=> (2S)-2-Isopropyl-3-oxosuccinate (R01652). Non-enzymatic.

Fatty acid biosynthesis, initiation (module M00082, complete in this genome):
1) Acetyl-CoA <=> Malonyl-CoA. ATP + Acetyl-CoA + HCO3- <=> ADP + Orthophosphate + Malonyl-CoA (R00742, EC 6.4.1.2). Catalysed by acetyl-CoA carboxylase, biotin carboxylase subunit: accC (QNH46_15000); acetyl-CoA carboxylase carboxyl transferase subunit alpha: QNH46_08845; acetyl-CoA carboxylase carboxyl transferase subunit beta: accD (QNH46_08840); acetyl-CoA carboxylase biotin carboxyl carrier protein: accB (QNH46_15005).
2) Malonyl-CoA <=> Malonyl-[acyl-carrier protein]. Malonyl-CoA + Acyl-carrier protein <=> CoA + Malonyl-[acyl-carrier protein] (R01626, EC 2.3.1.39). Catalysed by [acyl-carrier-protein] S-malonyltransferase: fabD (QNH46_02420), fabD (QNH46_10625).
3) From the substrate of step 1: Acetyl-CoA <=> Acetyl-[acyl-carrier protein]. Reaction R01624. No gene is listed for this step.
4) Acetyl-[acyl-carrier protein] + Malonyl-[acyl-carrier protein] <=> Acetoacetyl-[acp]. Reaction R04355 (fabF), as in step 1 of module M00083.
- Alternative to steps 3-4: Acetyl-CoA + Malonyl-[acyl-carrier protein] <=> Acetoacetyl-[acp]. Acetyl-CoA + Malonyl-[acyl-carrier protein] <=> Acetoacetyl-[acp] + CoA + CO2 (R10707, EC 2.3.1.180). Catalysed by 3-oxoacyl-[acyl-carrier-protein] synthase III: QNH46_04480, QNH46_10620.

dTDP-L-Rha biosynthesis, Glc-1P => dTDP-L-Rha (module M00793, complete in this genome):
1) D-Glucose 1-phosphate <=> dTDP-glucose. dTTP + D-Glucose 1-phosphate <=> Diphosphate + dTDP-glucose (R02328, EC 2.7.7.24). Catalysed by glucose-1-phosphate thymidylyltransferase: QNH46_06805, QNH46_21830.
2) dTDP-glucose <=> dTDP-4-oxo-6-deoxy-D-glucose. dTDP-glucose <=> dTDP-4-oxo-6-deoxy-D-glucose + H2O (R06513, EC 4.2.1.46). Catalysed by dTDP-glucose 4,6-dehydratase: rfbB (QNH46_21820).
3) dTDP-4-oxo-6-deoxy-D-glucose <=> dTDP-4-dehydro-beta-L-rhamnose (R06514, EC 5.1.3.13). Catalysed by dTDP-4-dehydrorhamnose 3,5-epimerase: rfbC (QNH46_21825).
4) dTDP-4-dehydro-beta-L-rhamnose <=> dTDP-L-rhamnose. dTDP-L-rhamnose + NADP+ <=> dTDP-4-dehydro-beta-L-rhamnose + NADPH + H+ (R02777, EC 1.1.1.133). Catalysed by dTDP-4-dehydrorhamnose reductase: QNH46_06860, rfbD (QNH46_21815).

Glycogen biosynthesis, glucose-1P => glycogen/starch (module M00854, complete in this genome):
1) D-Glucose 1-phosphate <=> UDP-glucose. UTP + D-Glucose 1-phosphate <=> Diphosphate + UDP-glucose (R00289, EC 2.7.7.9). Catalysed by UTP--glucose-1-phosphate uridylyltransferase: galU (QNH46_04720), galU (QNH46_21875).
2) UDP-glucose <=> Amylose. Reaction R00292. No gene is listed for this step.
3) From the substrate of step 1: D-Glucose 1-phosphate <=> ADP-glucose. ATP + D-Glucose 1-phosphate <=> Diphosphate + ADP-glucose (R00948, EC 2.7.7.27). Catalysed by glucose-1-phosphate adenylyltransferase: QNH46_13110.
4) ADP-glucose <=> Amylose. ADP-glucose + Amylose <=> ADP + Amylose (R02421, EC 2.4.1.21). Catalysed by starch synthase: glgA (QNH46_13100).
5) Amylose <=> Starch (R02110, EC 2.4.1.18). Catalysed by 1,4-alpha-glucan branching enzyme: glgB (QNH46_13105).

Lipoic acid biosynthesis, plants and bacteria, octanoyl-ACP => dihydrolipoyl-E2/H (module M00881, complete in this genome):
1) Octanoyl-[acp] <=> [Lipoyl-carrier protein E2]-N6-octanoyl-L-lysine. Octanoyl-[acp] + Lipoyl-carrier protein E2 <=> [Lipoyl-carrier protein E2]-N6-octanoyl-L-lysine + Acyl-carrier protein (R12427, EC 2.3.1.181). Catalysed by lipoyl(octanoyl) transferase: lipB (QNH46_14890).
2) [Lipoyl-carrier protein E2]-N6-octanoyl-L-lysine <=> Enzyme N6-(dihydrolipoyl)lysine. [Lipoyl-carrier protein E2]-N6-octanoyl-L-lysine + [Fe-S] cluster scaffold protein carrying a [4Fe-4S]2+ cluster + 2 S-Adenosyl-L-methionine + 2 Reduced [2Fe-2S] ferredoxin + 8 H+ <=> Enzyme N6-(dihydrolipoyl)lysine + [Fe-S] cluster scaffold protein + 2 Hydrogen sulfide + 4 Fe2+ + 2 L-Methionine + 2 5'-Deoxyadenosine + 2 Oxidized [2Fe-2S] ferredoxin (R12423, EC 2.8.1.8). Catalysed by lipoyl synthase: lipA (QNH46_20015).
3) From the substrate of step 1: Octanoyl-[acp] <=> [Glycine cleavage system H]-N6-octanoyl-L-lysine. Octanoyl-[acp] + Glycine cleavage system H <=> [Glycine cleavage system H]-N6-octanoyl-L-lysine + Acyl-carrier protein (R12428, EC 2.3.1.181). Catalysed by lipoyl(octanoyl) transferase: lipB.
4) [Glycine cleavage system H]-N6-octanoyl-L-lysine <=> Dihydrolipoylprotein. [Glycine cleavage system H]-N6-octanoyl-L-lysine + [Fe-S] cluster scaffold protein carrying a [4Fe-4S]2+ cluster + 2 S-Adenosyl-L-methionine + 2 Reduced [2Fe-2S] ferredoxin + 8 H+ <=> Dihydrolipoylprotein + [Fe-S] cluster scaffold protein + 2 Hydrogen sulfide + 4 Fe2+ + 2 L-Methionine + 2 5'-Deoxyadenosine + 2 Oxidized [2Fe-2S] ferredoxin (R12424, EC 2.8.1.8). Catalysed by lipoyl synthase: lipA.

Thiamine salvage pathway, HMP/HET => TMP (module M00899, complete in this genome):
1) 5-(2-Hydroxyethyl)-4-methylthiazole <=> 4-Methyl-5-(2-phosphooxyethyl)thiazole. ATP + 5-(2-Hydroxyethyl)-4-methylthiazole <=> ADP + 4-Methyl-5-(2-phosphooxyethyl)thiazole (R04448, EC 2.7.1.50). Catalysed by hydroxyethylthiazole kinase: thiM (QNH46_06150).
2) New starting compound: 4-Amino-5-hydroxymethyl-2-methylpyrimidine <=> 4-Amino-2-methyl-5-(phosphooxymethyl)pyrimidine. ATP + 4-Amino-5-hydroxymethyl-2-methylpyrimidine <=> ADP + 4-Amino-2-methyl-5-(phosphooxymethyl)pyrimidine (R03471, EC 2.7.1.49). Catalysed by hydroxymethylpyrimidine/phosphomethylpyrimidine kinase: thiD (QNH46_06155).
3) 4-Amino-2-methyl-5-(phosphooxymethyl)pyrimidine <=> 4-Amino-5-hydroxymethyl-2-methylpyrimidine diphosphate. ATP + 4-Amino-2-methyl-5-(phosphooxymethyl)pyrimidine <=> ADP + 4-Amino-5-hydroxymethyl-2-methylpyrimidine diphosphate (R04509, EC 2.7.4.7). Catalysed by hydroxymethylpyrimidine/phosphomethylpyrimidine kinase: thiD.
4) 4-Amino-5-hydroxymethyl-2-methylpyrimidine diphosphate + 4-Methyl-5-(2-phosphooxyethyl)thiazole <=> Thiamin monophosphate. 4-Amino-5-hydroxymethyl-2-methylpyrimidine diphosphate + 4-Methyl-5-(2-phosphooxyethyl)thiazole <=> Diphosphate + Thiamin monophosphate (R03223, EC 2.5.1.3). Catalysed by thiamine-phosphate pyrophosphorylase: thiE (QNH46_03810), thiE (QNH46_06160).

Serine biosynthesis, glycerate-3P => serine (module M00020, complete in this genome):
1) 3-Phospho-D-glycerate <=> 3-Phosphonooxypyruvate. 3-Phospho-D-glycerate + NAD+ <=> 3-Phosphonooxypyruvate + NADH + H+ (R01513, EC 1.1.1.95). Catalysed by D-3-phosphoglycerate dehydrogenase / 2-oxoglutarate reductase: serA (QNH46_14690).
2) 3-Phosphonooxypyruvate <=> O-Phospho-L-serine. O-Phospho-L-serine + 2-Oxoglutarate <=> 3-Phosphonooxypyruvate + L-Glutamate (R04173, EC 2.6.1.52). Catalysed by phosphoserine aminotransferase: serC (QNH46_08230).
3) O-Phospho-L-serine <=> L-Serine. O-Phospho-L-serine + H2O <=> L-Serine + Orthophosphate (R00582, EC 3.1.3.3). Catalysed by phosphoserine phosphatase: QNH46_07290; phosphoserine phosphatase: QNH46_13350.

C10-C20 isoprenoid biosynthesis, bacteria (module M00364, complete in this genome):
1) Dimethylallyl diphosphate + Isopentenyl diphosphate <=> Geranyl diphosphate. Dimethylallyl diphosphate + Isopentenyl diphosphate <=> Diphosphate + Geranyl diphosphate (R01658, EC 2.5.1.1). Catalysed by geranylgeranyl diphosphate synthase, type II: QNH46_14960.
2) Geranyl diphosphate + Isopentenyl diphosphate <=> trans,trans-Farnesyl diphosphate. Geranyl diphosphate + Isopentenyl diphosphate <=> Diphosphate + trans,trans-Farnesyl diphosphate (R02003, EC 2.5.1.10). Catalysed by geranylgeranyl diphosphate synthase, type II: QNH46_14960.
3) trans,trans-Farnesyl diphosphate + Isopentenyl diphosphate <=> Geranylgeranyl diphosphate. trans,trans-Farnesyl diphosphate + Isopentenyl diphosphate <=> Diphosphate + Geranylgeranyl diphosphate (R02061, EC 2.5.1.29). Catalysed by geranylgeranyl diphosphate synthase, type II: QNH46_14960.

Proline biosynthesis, glutamate => proline (module M00015, complete in this genome):
1) L-Glutamate <=> L-Glutamyl 5-phosphate. ATP + L-Glutamate <=> ADP + L-Glutamyl 5-phosphate (R00239, EC 2.7.2.11). Catalysed by glutamate 5-kinase: proB (QNH46_14190).
2) L-Glutamyl 5-phosphate <=> L-Glutamate 5-semialdehyde. L-Glutamate 5-semialdehyde + Orthophosphate + NADP+ <=> L-Glutamyl 5-phosphate + NADPH + H+ (R03313, EC 1.2.1.41). Catalysed by glutamate-5-semialdehyde dehydrogenase: QNH46_14195.
3) L-Glutamate 5-semialdehyde <=> (S)-1-Pyrroline-5-carboxylate. L-Glutamate 5-semialdehyde <=> (S)-1-Pyrroline-5-carboxylate + H2O (R03314). Non-enzymatic.
4) (S)-1-Pyrroline-5-carboxylate <=> L-Proline. L-Proline + NADP+ <=> (S)-1-Pyrroline-5-carboxylate + NADPH + H+ (R01251, EC 1.5.1.2). Catalysed by pyrroline-5-carboxylate reductase: proC (QNH46_14200).

Pyruvate oxidation, pyruvate => acetyl-CoA (module M00307, complete in this genome):
1) Pyruvate + Thiamin diphosphate => 2-(alpha-Hydroxyethyl)thiamine diphosphate. Pyruvate + Thiamin diphosphate <=> 2-(alpha-Hydroxyethyl)thiamine diphosphate + CO2 (R00014, EC 1.2.4.1, 2.2.1.6). Catalysed by pyruvate dehydrogenase E1 component subunit alpha: pdhA (QNH46_13215); pyruvate dehydrogenase E1 component subunit beta: QNH46_13210; acetolactate synthase I/II/III large subunit: ilvB; acetolactate synthase I/III small subunit: ilvN.
2) 2-(alpha-Hydroxyethyl)thiamine diphosphate + Enzyme N6-(lipoyl)lysine <=> [Dihydrolipoyllysine-residue acetyltransferase] S-acetyldihydrolipoyllysine + Thiamin diphosphate (R03270, EC 1.2.4.1). Catalysed by pyruvate dehydrogenase E1 component subunit alpha: pdhA; pyruvate dehydrogenase E1 component subunit beta: QNH46_13210.
3) [Dihydrolipoyllysine-residue acetyltransferase] S-acetyldihydrolipoyllysine => Acetyl-CoA + Enzyme N6-(dihydrolipoyl)lysine. Acetyl-CoA + Enzyme N6-(dihydrolipoyl)lysine <=> CoA + [Dihydrolipoyllysine-residue acetyltransferase] S-acetyldihydrolipoyllysine (R02569, EC 2.3.1.12). Catalysed by pyruvate dehydrogenase E2 component (dihydrolipoyllysine-residue acetyltransferase): QNH46_13205.
- Alternative to steps 1-3: Pyruvate <=> Acetyl-CoA. Pyruvate + CoA + NAD+ <=> Acetyl-CoA + CO2 + NADH + H+ (R00209, EC 1.2.1.104). Catalysed by pyruvate dehydrogenase E1 component subunit alpha: pdhA; pyruvate dehydrogenase E1 component subunit beta: QNH46_13210; dihydrolipoyl dehydrogenase: lpdA; pyruvate dehydrogenase E2 component (dihydrolipoyllysine-residue acetyltransferase): QNH46_13205. Alternatively: 2 Reduced ferredoxin + Acetyl-CoA + CO2 + 2 H+ <=> 2 Oxidized ferredoxin + Pyruvate + CoA (R01196, EC 1.2.7.1, 1.2.7.11). Catalysed by pyruvate ferredoxin oxidoreductase alpha subunit: QNH46_11290; pyruvate ferredoxin oxidoreductase gamma subunit: QNH46_11285; 2-oxoglutarate/2-oxoacid ferredoxin oxidoreductase subunit alpha: QNH46_11220; 2-oxoglutarate/2-oxoacid ferredoxin oxidoreductase subunit beta: QNH46_11225.
4) Enzyme N6-(dihydrolipoyl)lysine <=> Enzyme N6-(lipoyl)lysine. Reaction R07618 (lpdA), as in step 6 of module M00009.

Phosphatidylethanolamine (PE) biosynthesis, PA => PS => PE (module M00093, complete in this genome):
1) Phosphatidate <=> CDP-diacylglycerol. CTP + Phosphatidate <=> Diphosphate + CDP-diacylglycerol (R01799, EC 2.7.7.41). Catalysed by phosphatidate cytidylyltransferase: QNH46_11000, QNH46_23660.
2) CDP-diacylglycerol <=> Phosphatidylserine. CDP-diacylglycerol + L-Serine <=> CMP + Phosphatidylserine (R01800, EC 2.7.8.8). Catalysed by CDP-diacylglycerol---serine O-phosphatidyltransferase: pssA (QNH46_21695).
3) Phosphatidylserine <=> Phosphatidylethanolamine. Phosphatidylserine <=> Phosphatidylethanolamine + CO2 (R02055, EC 4.1.1.65). Catalysed by phosphatidylserine decarboxylase: asd (QNH46_06760).

Arginine biosynthesis, ornithine => arginine (module M00844, complete in this genome):
1) Carbamoyl phosphate + L-Ornithine <=> L-Citrulline. Carbamoyl phosphate + L-Ornithine <=> Orthophosphate + L-Citrulline (R01398, EC 2.1.3.3). Catalysed by ornithine carbamoyltransferase: argF (QNH46_22035).
2) L-Citrulline + L-Aspartate <=> N-(L-Arginino)succinate. ATP + L-Citrulline + L-Aspartate <=> AMP + Diphosphate + N-(L-Arginino)succinate (R01954, EC 6.3.4.5). Catalysed by argininosuccinate synthase: QNH46_22030.
3) N-(L-Arginino)succinate <=> L-Arginine + Fumarate. N-(L-Arginino)succinate <=> Fumarate + L-Arginine (R01086, EC 4.3.2.1). Catalysed by argininosuccinate lyase: argH (QNH46_22025).

Cysteine biosynthesis, serine => cysteine (module M00021, complete in this genome):
1) L-Serine <=> O-Acetyl-L-serine. L-Serine + Acetyl-CoA <=> O-Acetyl-L-serine + CoA (R00586, EC 2.3.1.30). Catalysed by serine O-acetyltransferase: cysE (QNH46_21660).
2) O-Acetyl-L-serine + Hydrogen sulfide <=> L-Cysteine. O-Acetyl-L-serine + Hydrogen sulfide <=> L-Cysteine + Acetate (R00897, EC 2.5.1.47). Catalysed by cysteine synthase: cysK (QNH46_00330), cysK (QNH46_18995).

Phosphate acetyltransferase-acetate kinase pathway, acetyl-CoA => acetate (module M00579, complete in this genome):
1) Acetyl-CoA <=> Acetyl phosphate. Acetyl-CoA + Orthophosphate <=> CoA + Acetyl phosphate (R00230, EC 2.3.1.8). Catalysed by putative phosphotransacetylase: QNH46_11230.
2) Acetyl phosphate <=> Acetate. ATP + Acetate <=> ADP + Acetyl phosphate (R00315, EC 2.7.2.1). Catalysed by acetate kinase: QNH46_14285.

beta-Oxidation (module M00087, partly present):
1) Palmitoyl-CoA <=> trans-Hexadec-2-enoyl-CoA. Palmitoyl-CoA + FAD <=> trans-Hexadec-2-enoyl-CoA + FADH2 (R01279, EC 1.3.8.7). Catalysed by acyl-CoA dehydrogenase: QNH46_12825.
2) trans-Hexadec-2-enoyl-CoA <=> (S)-3-Hydroxyhexadecanoyl-CoA. Reaction R04738. No gene is listed for this step.
3) (S)-3-Hydroxyhexadecanoyl-CoA <=> 3-Oxopalmitoyl-CoA. (S)-3-Hydroxyhexadecanoyl-CoA + NAD+ <=> 3-Oxopalmitoyl-CoA + NADH + H+ (R04737, EC 1.1.1.35). Catalysed by 3-hydroxyacyl-CoA dehydrogenase: QNH46_11835.
4) 3-Oxopalmitoyl-CoA <=> Tetradecanoyl-CoA + Acetyl-CoA. Tetradecanoyl-CoA + Acetyl-CoA <=> CoA + 3-Oxopalmitoyl-CoA (R03991, EC 2.3.1.16). Catalysed by acetyl-CoA acyltransferase: QNH46_11840.
5) Tetradecanoyl-CoA <=> trans-Tetradec-2-enoyl-CoA. Tetradecanoyl-CoA + FAD <=> trans-Tetradec-2-enoyl-CoA + FADH2 (R03990, EC 1.3.8.7). Catalysed by acyl-CoA dehydrogenase: QNH46_12825.
6) trans-Tetradec-2-enoyl-CoA <=> (S)-3-Hydroxytetradecanoyl-CoA. Reaction R04740. No gene is listed for this step.
7) (S)-3-Hydroxytetradecanoyl-CoA <=> 3-Oxotetradecanoyl-CoA. (S)-3-Hydroxytetradecanoyl-CoA + NAD+ <=> 3-Oxotetradecanoyl-CoA + NADH (R04739, EC 1.1.1.35). Catalysed by 3-hydroxyacyl-CoA dehydrogenase: QNH46_11835.
8) 3-Oxotetradecanoyl-CoA <=> Lauroyl-CoA + Acetyl-CoA. Lauroyl-CoA + Acetyl-CoA <=> CoA + 3-Oxotetradecanoyl-CoA (R03858, EC 2.3.1.16). Catalysed by acetyl-CoA acyltransferase: QNH46_11840.
9) Lauroyl-CoA <=> 2-trans-Dodecenoyl-CoA. Lauroyl-CoA + FAD <=> 2-trans-Dodecenoyl-CoA + FADH2 (R03857, EC 1.3.8.7). Catalysed by acyl-CoA dehydrogenase: QNH46_12825.
10) 2-trans-Dodecenoyl-CoA <=> (S)-3-Hydroxydodecanoyl-CoA. Reaction R04170. No gene is listed for this step.
11) (S)-3-Hydroxydodecanoyl-CoA <=> 3-Oxododecanoyl-CoA. (S)-3-Hydroxydodecanoyl-CoA + NAD+ <=> 3-Oxododecanoyl-CoA + NADH + H+ (R04741, EC 1.1.1.35). Catalysed by 3-hydroxyacyl-CoA dehydrogenase: QNH46_11835.
12) 3-Oxododecanoyl-CoA <=> Decanoyl-CoA + Acetyl-CoA. Decanoyl-CoA + Acetyl-CoA <=> CoA + 3-Oxododecanoyl-CoA (R04742, EC 2.3.1.16). Catalysed by acetyl-CoA acyltransferase: QNH46_11840.
13) Decanoyl-CoA <=> trans-Dec-2-enoyl-CoA. Decanoyl-CoA + FAD <=> trans-Dec-2-enoyl-CoA + FADH2 (R04754, EC 1.3.8.7). Catalysed by acyl-CoA dehydrogenase: QNH46_12825.
14) trans-Dec-2-enoyl-CoA <=> (S)-Hydroxydecanoyl-CoA. Reaction R04744. No gene is listed for this step.
15) (S)-Hydroxydecanoyl-CoA <=> 3-Oxodecanoyl-CoA. (S)-Hydroxydecanoyl-CoA + NAD+ <=> 3-Oxodecanoyl-CoA + NADH + H+ (R04743, EC 1.1.1.35). Catalysed by 3-hydroxyacyl-CoA dehydrogenase: QNH46_11835.
16) 3-Oxodecanoyl-CoA <=> Octanoyl-CoA + Acetyl-CoA. Octanoyl-CoA + Acetyl-CoA <=> CoA + 3-Oxodecanoyl-CoA (R03778, EC 2.3.1.16). Catalysed by acetyl-CoA acyltransferase: QNH46_11840.
17) Octanoyl-CoA <=> trans-Oct-2-enoyl-CoA. Octanoyl-CoA + FAD <=> trans-Oct-2-enoyl-CoA + FADH2 (R03777, EC 1.3.8.7). Catalysed by acyl-CoA dehydrogenase: QNH46_12825.
18) trans-Oct-2-enoyl-CoA <=> (S)-3-Hydroxyoctanoyl-CoA. Reaction R04746. No gene is listed for this step.
19) (S)-3-Hydroxyoctanoyl-CoA <=> 3-Oxooctanoyl-CoA. (S)-3-Hydroxyoctanoyl-CoA + NAD+ <=> 3-Oxooctanoyl-CoA + NADH + H+ (R04745, EC 1.1.1.35). Catalysed by 3-hydroxyacyl-CoA dehydrogenase: QNH46_11835.
20) 3-Oxooctanoyl-CoA <=> Hexanoyl-CoA + Acetyl-CoA. Hexanoyl-CoA + Acetyl-CoA <=> CoA + 3-Oxooctanoyl-CoA (R04747, EC 2.3.1.16). Catalysed by acetyl-CoA acyltransferase: QNH46_11840.
21) Hexanoyl-CoA <=> trans-Hex-2-enoyl-CoA. Hexanoyl-CoA + FAD <=> trans-Hex-2-enoyl-CoA + FADH2 (R04751, EC 1.3.8.7). Catalysed by acyl-CoA dehydrogenase: QNH46_12825.
22) trans-Hex-2-enoyl-CoA <=> (S)-Hydroxyhexanoyl-CoA. Reaction R04749. No gene is listed for this step.
23) (S)-Hydroxyhexanoyl-CoA <=> 3-Oxohexanoyl-CoA. (S)-Hydroxyhexanoyl-CoA + NAD+ <=> 3-Oxohexanoyl-CoA + NADH + H+ (R04748, EC 1.1.1.35). Catalysed by 3-hydroxyacyl-CoA dehydrogenase: QNH46_11835.
24) 3-Oxohexanoyl-CoA <=> Butanoyl-CoA + Acetyl-CoA. Acetyl-CoA + Butanoyl-CoA <=> CoA + 3-Oxohexanoyl-CoA (R01177, EC 2.3.1.16, 2.3.1.9). Catalysed by acetyl-CoA C-acetyltransferase: QNH46_12845; acetyl-CoA acyltransferase: QNH46_11840.
25) Butanoyl-CoA <=> Crotonoyl-CoA. Butanoyl-CoA + FAD <=> FADH2 + Crotonoyl-CoA (R01175, EC 1.3.8.7). Catalysed by acyl-CoA dehydrogenase: QNH46_12825.
26) Crotonoyl-CoA <=> (S)-3-Hydroxybutanoyl-CoA. Reaction R03026. No gene is listed for this step.
27) (S)-3-Hydroxybutanoyl-CoA <=> Acetoacetyl-CoA. (S)-3-Hydroxybutanoyl-CoA + NAD+ <=> Acetoacetyl-CoA + NADH + H+ (R01975, EC 1.1.1.35). Catalysed by 3-hydroxyacyl-CoA dehydrogenase: QNH46_11835.
28) Acetoacetyl-CoA <=> Acetyl-CoA. 2 Acetyl-CoA <=> CoA + Acetoacetyl-CoA (R00238, EC 2.3.1.16, 2.3.1.9). Catalysed by acetyl-CoA C-acetyltransferase: QNH46_12845; acetyl-CoA acyltransferase: QNH46_11840.

Pentose phosphate pathway (Pentose phosphate cycle) (module M00004, partly present):
1) beta-D-Glucose 6-phosphate <=> D-Glucono-1,5-lactone 6-phosphate. Reaction R02736 (zwf), as in step 1 of module M00006. Alternatively: Reaction R10907 (zwf), as in step 1 of module M00006.
2) D-Glucono-1,5-lactone 6-phosphate <=> 6-Phospho-D-gluconate. Reaction R02035 (QNH46_03145, QNH46_10485), as in step 2 of module M00006.
3) 6-Phospho-D-gluconate <=> D-Ribulose 5-phosphate. Reaction R01528 (gndA, gnd), as in step 3 of module M00006. Alternatively: Reaction R10221 (gndA, gnd), as in step 3 of module M00006.
4) D-Ribulose 5-phosphate <=> D-Xylulose 5-phosphate (R01529, EC 5.1.3.1). Catalysed by ribulose-phosphate 3-epimerase: rpe (QNH46_15410).
5) From the product of step 3: D-Ribulose 5-phosphate <=> D-Ribose 5-phosphate. D-Ribose 5-phosphate <=> D-Ribulose 5-phosphate (R01056, EC 5.3.1.6). Catalysed by ribose 5-phosphate isomerase A: rpiA (QNH46_10520).
6) D-Ribose 5-phosphate + D-Xylulose 5-phosphate <=> Sedoheptulose 7-phosphate + D-Glyceraldehyde 3-phosphate. Sedoheptulose 7-phosphate + D-Glyceraldehyde 3-phosphate <=> D-Ribose 5-phosphate + D-Xylulose 5-phosphate (R01641, EC 2.2.1.1). Catalysed by transketolase: tkt (QNH46_07215), QNH46_16750, QNH46_16755.
7) Sedoheptulose 7-phosphate + D-Glyceraldehyde 3-phosphate <=> D-Erythrose 4-phosphate + D-Fructose 6-phosphate. Reaction R08575. No gene is listed for this step.
8) D-Erythrose 4-phosphate + D-Xylulose 5-phosphate <=> D-Fructose 6-phosphate + D-Glyceraldehyde 3-phosphate. D-Fructose 6-phosphate + D-Glyceraldehyde 3-phosphate <=> D-Erythrose 4-phosphate + D-Xylulose 5-phosphate (R01067, EC 2.2.1.1). Catalysed by transketolase: tkt, QNH46_16750, QNH46_16755.
9) D-Fructose 6-phosphate <=> alpha-D-Glucose 6-phosphate. Reaction R13199 (QNH46_07225), as in step 2 of module M00001.
10) alpha-D-Glucose 6-phosphate <=> beta-D-Glucose 6-phosphate (R02739, EC 5.3.1.9). Catalysed by glucose-6-phosphate isomerase: QNH46_07225.

Reductive pentose phosphate cycle (Calvin cycle) (module M00165, partly present):
1) CO2 + D-Ribulose 1,5-bisphosphate <=> 3-Phospho-D-glycerate. Reaction R00024. No gene is listed for this step.
2) 3-Phospho-D-glycerate <=> 3-Phospho-D-glyceroyl phosphate. Reaction R01512 (QNH46_00975), as in step 7 of module M00001.
3) 3-Phospho-D-glyceroyl phosphate <=> D-Glyceraldehyde 3-phosphate. Reaction R01061 (gap), as in step 6 of module M00001.
4) D-Glyceraldehyde 3-phosphate <=> Glycerone phosphate. Reaction R01015 (tpiA), as in step 5 of module M00001.
5) D-Glyceraldehyde 3-phosphate + Glycerone phosphate <=> D-Fructose 1,6-bisphosphate. Reaction R01068 (fba, QNH46_01585, QNH46_01595), as in step 4 of module M00001.
6) D-Fructose 1,6-bisphosphate <=> D-Fructose 6-phosphate. D-Fructose 1,6-bisphosphate + H2O <=> D-Fructose 6-phosphate + Orthophosphate (R00762, EC 3.1.3.11). Catalysed by fructose-1,6-bisphosphatase II: glpX (QNH46_17815).
7) D-Fructose 6-phosphate + D-Glyceraldehyde 3-phosphate <=> D-Erythrose 4-phosphate + D-Xylulose 5-phosphate. Reaction R01067 (tkt, QNH46_16750, QNH46_16755), as in step 8 of module M00004.
8) D-Erythrose 4-phosphate + Glycerone phosphate <=> Sedoheptulose 1,7-bisphosphate. Sedoheptulose 1,7-bisphosphate <=> Glycerone phosphate + D-Erythrose 4-phosphate (R01829, EC 4.1.2.13). Catalysed by fructose-bisphosphate aldolase, class II: fba, QNH46_01585, QNH46_01595.
9) From the product of step 7: D-Erythrose 4-phosphate + D-Fructose 6-phosphate <=> Sedoheptulose 7-phosphate + D-Glyceraldehyde 3-phosphate. Reaction R08575. No gene is listed for this step.
10) From the product of step 8: Sedoheptulose 1,7-bisphosphate <=> Sedoheptulose 7-phosphate. Reaction R01845. No gene is listed for this step.
11) Sedoheptulose 7-phosphate + D-Glyceraldehyde 3-phosphate <=> D-Ribose 5-phosphate + D-Xylulose 5-phosphate. Reaction R01641 (tkt, QNH46_16750, QNH46_16755), as in step 6 of module M00004.
12) D-Ribose 5-phosphate <=> D-Ribulose 5-phosphate. Reaction R01056 (rpiA), as in step 5 of module M00004.
13) From the product of step 11: D-Xylulose 5-phosphate <=> D-Ribulose 5-phosphate. Reaction R01529 (rpe), as in step 4 of module M00004.
14) D-Ribulose 5-phosphate <=> D-Ribulose 1,5-bisphosphate. Reaction R01523. No gene is listed for this step.

Heme biosynthesis, plants and bacteria, glutamate => heme (module M00121, partly present):
1) L-Glutamate <=> L-Glutamyl-tRNA(Glu). tRNA(Glu) + L-Glutamate + ATP <=> L-Glutamyl-tRNA(Glu) + Diphosphate + AMP (R05578, EC 6.1.1.24). Catalysed by nondiscriminating glutamyl-tRNA synthetase: gltX (QNH46_21665).
2) L-Glutamyl-tRNA(Glu) <=> (S)-4-Amino-5-oxopentanoate. Reaction R04109 (hemA), as in step 1 of module M00926.
3) (S)-4-Amino-5-oxopentanoate <=> 5-Aminolevulinate. Reaction R02272 (QNH46_04150, hemL), as in step 2 of module M00926.
4) 5-Aminolevulinate <=> Porphobilinogen. Reaction R00036 (hemB), as in step 3 of module M00926.
5) Porphobilinogen <=> Hydroxymethylbilane. Reaction R00084 (hemC), as in step 4 of module M00926.
6) Hydroxymethylbilane <=> Uroporphyrinogen III. Reaction R03165 (QNH46_22680, cobA), as in step 5 of module M00926.
7) Uroporphyrinogen III <=> Coproporphyrinogen III. Reaction R03197 (hemE), as in step 6 of module M00926.
8) Coproporphyrinogen III <=> Protoporphyrinogen IX. Reaction R03220 or R06895. No gene is listed for this step.
9) Protoporphyrinogen IX <=> Protoporphyrin. Protoporphyrinogen IX + 3 Oxygen <=> Protoporphyrin + 3 Hydrogen peroxide (R03222, EC 1.3.3.4). Catalysed by protoporphyrinogen/coproporphyrinogen III oxidase: hemG.
10) Protoporphyrin <=> Heme. Protoporphyrin + Fe2+ <=> Heme + 2 H+ (R00310, EC 4.98.1.1). Catalysed by protoporphyrin/coproporphyrin ferrochelatase: hemH.

Cobalamin biosynthesis, cobyrinate a,c-diamide => cobalamin (module M00122, partly present):
1) Cob(II)yrinate a,c diamide <=> Adenosyl cobyrinate a,c diamide. 2 ATP + 2 Cob(II)yrinate a,c diamide + [Reduced NADPH---hemoprotein reductase] <=> 2 Triphosphate + 2 Adenosyl cobyrinate a,c diamide + [Oxidized NADPH---hemoprotein reductase] (R12184, EC 2.5.1.17). Catalysed by cob(I)alamin adenosyltransferase: QNH46_08050.
2) Adenosyl cobyrinate a,c diamide <=> Adenosyl cobyrinate hexaamide. Adenosyl cobyrinate a,c diamide + 4 L-Glutamine + 4 ATP + 4 H2O <=> Adenosyl cobyrinate hexaamide + 4 L-Glutamate + 4 Orthophosphate + 4 ADP (R05225, EC 6.3.5.10). Catalysed by adenosylcobyric acid synthase: QNH46_17160.
3) Adenosyl cobyrinate hexaamide <=> Adenosyl cobinamide. ATP + Adenosyl cobyrinate hexaamide + (R)-1-Aminopropan-2-ol <=> ADP + Orthophosphate + Adenosyl cobinamide (R07302, EC 6.3.1.10). Catalysed by adenosylcobinamide-phosphate synthase: cbiB (QNH46_07285).
4) Adenosyl cobinamide <=> Adenosyl cobinamide phosphate. Adenosyl cobinamide + ATP <=> Adenosyl cobinamide phosphate + ADP (R05221, EC 2.7.1.156). Catalysed by adenosylcobinamide kinase / adenosylcobinamide-phosphate guanylyltransferase: cobU (QNH46_07325). Alternatively: Adenosyl cobinamide + GTP <=> Adenosyl cobinamide phosphate + GDP (R06558, EC 2.7.1.156). Catalysed by adenosylcobinamide kinase / adenosylcobinamide-phosphate guanylyltransferase: cobU.
- Alternative to steps 3-4: Adenosyl cobyrinate hexaamide <=> Adenosyl cobinamide phosphate. Adenosyl cobyrinate hexaamide + D-1-Aminopropan-2-ol O-phosphate + ATP <=> Adenosyl cobinamide phosphate + ADP + Orthophosphate (R06529, EC 6.3.1.10). Catalysed by adenosylcobinamide-phosphate synthase: cbiB.
5) Adenosyl cobinamide phosphate <=> Adenosine-GDP-cobinamide. Adenosyl cobinamide phosphate + GTP <=> Adenosine-GDP-cobinamide + Diphosphate (R05222, EC 2.7.7.62). Catalysed by adenosylcobinamide kinase / adenosylcobinamide-phosphate guanylyltransferase: cobU.
6) New starting compound: Dimethylbenzimidazole <=> N1-(5-Phospho-alpha-D-ribosyl)-5,6-dimethylbenzimidazole. Nicotinate D-ribonucleotide + Dimethylbenzimidazole <=> Nicotinate + N1-(5-Phospho-alpha-D-ribosyl)-5,6-dimethylbenzimidazole + H+ (R04148, EC 2.4.2.21). Catalysed by nicotinate-nucleotide--dimethylbenzimidazole phosphoribosyltransferase: cobT (QNH46_07320).
7) N1-(5-Phospho-alpha-D-ribosyl)-5,6-dimethylbenzimidazole <=> alpha-Ribazole. Reaction R04594. No gene is listed for this step.
8) Adenosine-GDP-cobinamide + alpha-Ribazole <=> Cobamide coenzyme. Cobamide coenzyme + GMP <=> Adenosine-GDP-cobinamide + alpha-Ribazole (R05223, EC 2.7.8.26). Catalysed by adenosylcobinamide-GDP ribazoletransferase: cobS (QNH46_07330).

Pimeloyl-ACP biosynthesis, BioC-BioH pathway, malonyl-ACP => pimeloyl-ACP (module M00572, partly present):
1) Malonyl-[acyl-carrier protein] <=> Malonyl-[acp] methyl ester. Reaction R09543. No gene is listed for this step.
2) Malonyl-[acp] methyl ester <=> 3-Ketoglutaryl-[acp] methyl ester. Malonyl-[acp] methyl ester + Malonyl-[acyl-carrier protein] <=> 3-Ketoglutaryl-[acp] methyl ester + CO2 + Acyl-carrier protein (R10115, EC 2.3.1.179). Catalysed by 3-oxoacyl-[acyl-carrier-protein] synthase II: fabF.
3) 3-Ketoglutaryl-[acp] methyl ester <=> 3-Hydroxyglutaryl-[acp] methyl ester. 3-Ketoglutaryl-[acp] methyl ester + NADPH + H+ <=> 3-Hydroxyglutaryl-[acp] methyl ester + NADP+ (R10116, EC 1.1.1.100). Catalysed by 3-oxoacyl-[acyl-carrier protein] reductase: QNH46_05865, QNH46_09130, QNH46_09225, fabG, QNH46_12470, QNH46_19820, QNH46_23025, QNH46_23395, QNH46_23815.
4) 3-Hydroxyglutaryl-[acp] methyl ester <=> Enoylglutaryl-[acp] methyl ester. 3-Hydroxyglutaryl-[acp] methyl ester <=> Enoylglutaryl-[acp] methyl ester + H2O (R10117, EC 4.2.1.59). Catalysed by 3-hydroxyacyl-[acyl-carrier-protein] dehydratase: fabZ.
5) Enoylglutaryl-[acp] methyl ester <=> Glutaryl-[acp] methyl ester. Enoylglutaryl-[acp] methyl ester + NADPH + H+ <=> Glutaryl-[acp] methyl ester + NADP+ (R10118, EC 1.3.1.10). Catalysed by enoyl-[acyl-carrier protein] reductase I: fabI.
6) Glutaryl-[acp] methyl ester <=> 3-Ketopimeloyl-[acp] methyl ester. Glutaryl-[acp] methyl ester + Malonyl-[acyl-carrier protein] <=> 3-Ketopimeloyl-[acp] methyl ester + CO2 + Acyl-carrier protein (R10119, EC 2.3.1.179). Catalysed by 3-oxoacyl-[acyl-carrier-protein] synthase II: fabF.
